Alternate Carbon and Nitrogen source, Dipeptide Metabolism in an organism or community that the file does not name
Subsystem of 868_or_mb1_mdr_rdr_dp_mb2_lib_bz_fix (JorgeAEP/JorgeEspejel_MasterThesis), a genome-scale metabolic model of an organism or community that the file does not name. It holds 19 reactions and 3 genes.
The model file names no subsystems; reactions are grouped by the subsystem or pathway that their identifiers have in BiGG, VMH, KEGG or MetaCyc, so a group may be only a fragment of its pathway.

- 5-Amino-2-oxopentanoate <-> 1-Pyrroline-2-carboxylate + H2O + H+ in the cytosol. 1 Pyrroline 2 carboxylate cyclation, spontaneous (no gene).
- L alaninylhistidine + H2O -> L-Alanine + L-Histidine in the cytosol. Aminopeptidase  Ala His, encoded by NCJNGA_02948 or NCJNGA_04518.
- L alaninylleucine + H2O -> L-Alanine + L-Leucine in the cytosol. Aminopeptidase  Ala Leu, encoded by NCJNGA_02948 or NCJNGA_04518.
- H2O + Leucylleucine <-> 2 L-Leucine in the cytosol. Hydrolysis of Leucylleucine in the small intestine for cellular uptake (EC 3.4.13), encoded by NCJNGA_02948 or NCJNGA_04518. MetaNetX MNXR101050.
- L alaninylthreonine + H2O -> L-Alanine + L-Threonine in the cytosol. Aminopeptidase  Ala Thr, encoded by NCJNGA_02948 or NCJNGA_04518.
- L alaninyltryptophan + H2O -> L-Alanine + L-Tryptophan in the cytosol. Aminopeptidase  Ala Trp, encoded by NCJNGA_02948 or NCJNGA_04518.
- L glycinylglutamine + H2O -> L-Glutamine + Glycine in the cytosol. Aminopeptidase  Gly Gln, encoded by NCJNGA_02948 or NCJNGA_04518.
- L glycinylglutamate + H2O -> L-Glutamate + Glycine in the cytosol. Aminopeptidase  Gly Glu, encoded by NCJNGA_02948 or NCJNGA_04518.
- L Glycinylmethionine + H2O -> Glycine + L-Methionine in the cytosol. Aminopeptidase  Gly Met, encoded by NCJNGA_02948 or NCJNGA_04518.
- L glycinylserine + H2O -> Glycine + L-Serine in the cytosol. Aminopeptidase  Gly Ser, encoded by NCJNGA_02948 or NCJNGA_04518.
- H2O + L histidinylglycine -> Glycine + L-Histidine in the cytosol. Aminopeptidase  His Gly, encoded by NCJNGA_02948 or NCJNGA_04518.
- H2O + L histidinylhistidine -> 2 L-Histidine in the cytosol. Aminopeptidase  His His, encoded by NCJNGA_02948 or NCJNGA_04518.
- Beta Alaninamide + H2O -> Beta-Alanine + Ammonium in the cytosol. Beta Alaninamide amidohydrolase, encoded by NCJNGA_01599.
- Beta alanylL alanine + H2O -> D-Alanine + L-Alanine in the cytosol. Beta alanine L alanine dipeptidase, encoded by NCJNGA_01599.
- Beta alanyl beta alanine + H2O -> 2 D-Alanine in the cytosol. Beta alanine beta alanine dipeptidase, encoded by NCJNGA_01599.
- Beta alanylL glycine + H2O -> D-Alanine + Glycine in the cytosol. Beta alanine L glycine dipeptidase, encoded by NCJNGA_01599.
- Beta alanylL leucine + H2O -> D-Alanine + L-Leucine in the cytosol. Beta alanine L leucine dipeptidase, encoded by NCJNGA_01599.
- Glycylglycine + H2O -> 2 Glycine in the cytosol. Hydrolysis of glycylycine for uptake, encoded by NCJNGA_02948 or NCJNGA_04518. MetaNetX MNXR100345.
- Glycylphenylalanine + H2O -> Glycine + L-Phenylalanine in the cytosol. Hydrolysis of glycylphenylalanine (EC 3.4.11.2), encoded by NCJNGA_02948 or NCJNGA_04518. MetaNetX MNXR143145.

Genes: NCJNGA_02948, NCJNGA_04518, NCJNGA_01599